Cardiolipin Biosynthesis CL(i-14:0/a-13:0/i-20:0/i-22:0) (SMP0061099, PW062050)

Organism: Homo sapiens
Category: Disease

Summary
Cardiolipin (CL) is an important component of the inner mitochondrial membrane where it constitutes about 20% of the total lipid composition. It is essential for the optimal function of numerous enzymes that are involved in mitochondrial energy metabolism. (Wikipedia) Cardiolipin biosynthesis occurs mainly in the mitochondria, but there also exists an alternative synthesis route for CDP-diacylglycerol that takes place in the endoplasmic reticulum. This second route may supplement this pathway. All membrane-localized enzymes are coloured dark green in the image. First, dihydroxyacetone phosphate (or glycerone phosphate) from glycolysis is used by the cytosolic enzyme glycerol-3-phosphate dehydrogenase [NAD(+)] to synthesize sn-glycerol 3-phosphate. Second, the mitochondrial outer membrane enzyme glycerol-3-phosphate acyltransferase esterifies an acyl-group to the sn-1 position of sn-glycerol 3-phosphate to form 1-acyl-sn-glycerol 3-phosphate (lysophosphatidic acid or LPA). Third, the enzyme 1-acyl-sn-glycerol-3-phosphate acyltransferase converts LPA into phosphatidic acid (PA or 1,2-diacyl-sn-glycerol 3-phosphate) by esterifying an acyl-group to the sn-2 position of the glycerol backbone. PA is then transferred to the inner mitochondrial membrane to continue cardiolipin synthesis. Fourth, magnesium-dependent phosphatidate cytidylyltransferase catalyzes the conversion of PA into CDP-diacylglycerol. Fifth, CDP-diacylglycerol--glycerol-3-phosphate 3-phosphatidyltransferase synthesizes phosphatidylglycerophosphate (PGP). Sixth, phosphatidylglycerophosphatase and protein-tyrosine phosphatase dephosphorylates PGP to form phosphatidylglycerol (PG). Last, cardiolipin synthase catalyzes the synthesis of cardiolipin by transferring a phosphatidyl group from a second CDP-diacylglycerol to PG. It requires a divalent metal cation cofactor. Newly synthesized cardiolipins undergo remodeling, a process carried out by the enzyme tafazzin. A mutated tafazzin gene disrupts this post-synthetic remodeling and causes Barth syndrome (BTHS), an X-linked human disease (PMID: 16973164). BTHS patients seem to lack acyl specificity and consequently, many potential cardiolipin species can exist (PMID: 16226238).

Steps
1. NADH + Dihydroxyacetone phosphate + Hydrogen Ion => NAD + Glycerol 3-phosphate; catalysed by Glycerol-3-phosphate dehydrogenase [NAD(+)], cytoplasmic (GPD1)
2. Isotetradecanoyl-CoA + Glycerol 3-phosphate => Coenzyme A + LPA(i-14:0/0:0); catalysed by Glycerol-3-phosphate acyltransferase 1, mitochondrial (GPAM)
3. LPA(i-14:0/0:0) + Anteisotridecanoyl-CoA => Coenzyme A + PA(i-14:0/a-13:0); catalysed by 1-acyl-sn-glycerol-3-phosphate acyltransferase epsilon (AGPAT5)
4. Cytidine triphosphate + PA(i-14:0/a-13:0) => CDP-DG(i-14:0/a-13:0) + Pyrophosphate; catalysed by Phosphatidate cytidylyltransferase 2 (CDS2); EC 2.7.7.41
5. CDP-DG(i-14:0/a-13:0) + Glycerol 3-phosphate => Cytidine monophosphate + PGP(i-14:0/a-13:0); catalysed by CDP-diacylglycerol--glycerol-3-phosphate 3-phosphatidyltransferase, mitochondrial (PGS1); EC 2.7.8.5
6. Water + PGP(i-14:0/a-13:0) => PG(i-14:0/a-13:0) + Phosphate; catalysed by Phosphatidylglycerophosphatase and protein-tyrosine phosphatase 1 (PTPMT1)
7. CDP-DG(i-20:0/i-22:0) + PG(i-14:0/a-13:0) => Cytidine monophosphate + CL(i-14:0/a-13:0/i-20:0/i-22:0); catalysed by Cardiolipin synthase (CRLS1)

Linked pathways
Glycolysis via Dihydroxyacetone phosphate

Proteins
Phosphatidate cytidylyltransferase 2 (CDS2, O95674); Cardiolipin synthase (CRLS1, Q9UJA2); CDP-diacylglycerol--glycerol-3-phosphate 3-phosphatidyltransferase, mitochondrial (PGS1, Q32NB8); Glycerol-3-phosphate acyltransferase 1, mitochondrial (GPAM, Q9HCL2); Glycerol-3-phosphate dehydrogenase [NAD(+)], cytoplasmic (GPD1, P21695); Phosphatidylglycerophosphatase and protein-tyrosine phosphatase 1 (PTPMT1, Q8WUK0); 1-acyl-sn-glycerol-3-phosphate acyltransferase epsilon (AGPAT5, Q9NUQ2)

Metabolites
Anteisotridecanoyl-CoA; CDP-DG(i-14:0/a-13:0); CDP-DG(i-20:0/i-22:0); CL(i-14:0/a-13:0/i-20:0/i-22:0); Coenzyme A; Cytidine monophosphate; Cytidine triphosphate; Dihydroxyacetone phosphate; Glycerol 3-phosphate; Hydrogen Ion; Isotetradecanoyl-CoA; LPA(i-14:0/0:0); NAD; NADH; PA(i-14:0/a-13:0); PG(i-14:0/a-13:0); PGP(i-14:0/a-13:0); Phosphate; Pyrophosphate; Water

References
PMID 16678169, PMID 21173190, PMID 22409430, PMID 18238778, PMID 16460752, PMID 24549054, PMID 7772607, PMID 14702039, PMID 17974005